One subsystem of No description (dengxiao01/model_contorl), a genome-scale metabolic model of Haemophilus influenzae Rd KW20: 7 reactions and 7 genes.
The model file names no subsystems; reactions are grouped by the subsystem or pathway that their identifiers have in BiGG, VMH, KEGG or MetaCyc, so a group may be only a fragment of its pathway.

- CO2 + D-ribulose 5-phosphate + NADPH <-> NADP(+) + 6-phospho-D-gluconate in the generic compartment 1. mnxr100389 (EC 1.1.1.351, 1.1.1.44), encoded by gnd;HI_0553.
- 6-phospho-D-glucono-1,5-lactone + H(+) + NADPH <-> D-glucose 6-phosphate + NADP(+) in the generic compartment 1. mnxr192434 (EC 1.1.1.363, 1.1.1.47, 1.1.1.49), encoded by zwf;HI_0558.
- 6-phospho-D-glucono-1,5-lactone + H2O <-> H(+) + 6-phospho-D-gluconate in the generic compartment 1. mnxr188641 (EC 3.1.1.31), encoded by pgl;devB;HI_0556.
- D-ribulose 5-phosphate <-> D-xylulose 5-phosphate in the generic compartment 1. mnxr104083 (EC 5.1.3.1), encoded by rpe;dod;HI_0566.
- beta-D-fructose 6-phosphate + D-erythrose 4-phosphate <-> D-sedoheptulose 7-phosphate + D-glyceraldehyde 3-phosphate in the generic compartment 1. mnxr112107 (EC 2.2.1.2), encoded by tal;talB;HI_1125.
- 2-deoxy-D-ribose 5-phosphate <-> D-glyceraldehyde 3-phosphate + acetaldehyde in the generic compartment 1. mnxr153401 (EC 4.1.2.4), encoded by deoC;HI_1116.
- pyruvate + D-glyceraldehyde 3-phosphate <-> 2-dehydro-3-deoxy-6-phospho-D-gluconate in the generic compartment 1. mnxr153444 (EC 4.1.2.-, 4.1.2.14, 4.1.2.55), encoded by eda;HI_0047.

Subsystem: Pentose phosphate pathway